Path2Models BMID000000142285: Nitrotoluene degradation
Organism: Sinorhizobium fredii USDA 257
4 reactions and 5 genes.
The model assigns no subsystems; reactions are grouped by the KEGG pathway of their KEGG reaction, so a group may be only a fragment of its pathway. Arrows are two-way because the pipeline did not curate directions.

1. R08034 (MNXR17778_i), EC 1.12.7.2, 1.12.99.6, 1.2.7.1, 1.2.7.4, 1.2.99.2, 2.1.1.245
   2,4-Diamino-6-nitrotoluene ⇌ 2,4-Diamino-6-hydroxylaminotoluene  (intracellular)
   Genes: USDA257_c24870 or USDA257_c24880 or USDA257_c55140 or USDA257_c55160

2. R08042 (MNXR17785_i), EC 1.-.-.-
   H2O + 2-hydroxylamino-4,6-dinitrotoluene + 2 NAD(+) ⇌ 2 H(+) + 2 NADH(2-) + 2,4,6-trinitrotoluene  (intracellular)
   Genes: USDA257_c20130

3. R08017 (MNXR17762_i), EC 1.-.-.-
   2 H(+) + 2 NADH(2-) + 2,4,6-trinitrotoluene ⇌ 4-hydroxylamino-2,6-dinitrotoluene + H2O + 2 NAD(+)  (intracellular)
   Genes: USDA257_c20130

4. R08014 (MNXR8970_i), EC 1.-.-.-, 1.7.1.-
   2 H(+) + 2,4,6-trinitrotoluene + 2 NADPH ⇌ 4-hydroxylamino-2,6-dinitrotoluene + H2O + 2 NADP(+)  (intracellular)
   Genes: USDA257_c20130

Genes: USDA257_c24870, USDA257_c24880, USDA257_c55140, USDA257_c55160, USDA257_c20130